A KEGG organism pathway
Organism: Vidua chalybeata (village indigobird) (Eukaryotes > Animals > Birds > Passeriformes)
Derived from the reference map by orthology, which does not show that the pathway is active here.
Only part of this genome's gene assignments is listed here.

Reaction sequence 1:
Step 1: Acetyl-[acyl-carrier protein] + Malonyl-[acyl-carrier protein] => Acetoacetyl-[acp]. Acetyl-[acyl-carrier protein] + Malonyl-[acyl-carrier protein] <=> Acetoacetyl-[acp] + CO2 + Acyl-carrier protein (R04355, EC 2.3.1.179, 2.3.1.85). Catalysed by fatty acid synthase, animal type: FASN (128797801); 3-oxoacyl-[acyl-carrier-protein] synthase II: OXSM (128789665).
Step 2: Acetoacetyl-[acp] => (3R)-3-Hydroxybutanoyl-[acyl-carrier protein]. (3R)-3-Hydroxybutanoyl-[acyl-carrier protein] + NADP+ <=> Acetoacetyl-[acp] + NADPH + H+ (R04533, EC 2.3.1.85). Catalysed by fatty acid synthase, animal type: FASN.
Step 3: (3R)-3-Hydroxybutanoyl-[acyl-carrier protein] => But-2-enoyl-[acyl-carrier protein]. (3R)-3-Hydroxybutanoyl-[acyl-carrier protein] <=> But-2-enoyl-[acyl-carrier protein] + H2O (R04428, EC 2.3.1.85, 4.2.1.-). Catalysed by fatty acid synthase, animal type: FASN; 3-hydroxyacyl-thioester dehydratase, animal type: HTD2 (128794211).
Step 4: But-2-enoyl-[acyl-carrier protein] => Butyryl-[acp]. Butyryl-[acp] + NADP+ <=> But-2-enoyl-[acyl-carrier protein] + NADPH + H+ (R04430, EC 2.3.1.85, 1.3.1.-). Catalysed by fatty acid synthase, animal type: FASN; mitochondrial enoyl-[acyl-carrier protein] reductase / trans-2-enoyl-CoA reductase: MECR (128799955).
Step 5: Butyryl-[acp] + Malonyl-[acyl-carrier protein] => 3-Oxohexanoyl-[acp]. Butyryl-[acp] + Malonyl-[acyl-carrier protein] <=> 3-Oxohexanoyl-[acp] + CO2 + Acyl-carrier protein (R04952, EC 2.3.1.179, 2.3.1.85). Catalysed by fatty acid synthase, animal type: FASN; 3-oxoacyl-[acyl-carrier-protein] synthase II: OXSM.
Step 6: 3-Oxohexanoyl-[acp] => (3R)-3-Hydroxyhexanoyl-[acyl-carrier protein]. (3R)-3-Hydroxyhexanoyl-[acyl-carrier protein] + NADP+ <=> 3-Oxohexanoyl-[acp] + NADPH + H+ (R04953, EC 2.3.1.85). Catalysed by fatty acid synthase, animal type: FASN.
Step 7: (3R)-3-Hydroxyhexanoyl-[acyl-carrier protein] => trans-Hex-2-enoyl-[acp]. (3R)-3-Hydroxyhexanoyl-[acyl-carrier protein] <=> trans-Hex-2-enoyl-[acp] + H2O (R04954, EC 2.3.1.85, 4.2.1.-). Catalysed by fatty acid synthase, animal type: FASN; 3-hydroxyacyl-thioester dehydratase, animal type: HTD2.
Step 8: trans-Hex-2-enoyl-[acp] => Hexanoyl-[acp]. Hexanoyl-[acp] + NADP+ <=> trans-Hex-2-enoyl-[acp] + NADPH + H+ (R04956, EC 2.3.1.85, 1.3.1.-). Catalysed by fatty acid synthase, animal type: FASN; mitochondrial enoyl-[acyl-carrier protein] reductase / trans-2-enoyl-CoA reductase: MECR.
Step 9: Hexanoyl-[acp] + Malonyl-[acyl-carrier protein] => 3-Oxooctanoyl-[acp]. Hexanoyl-[acp] + Malonyl-[acyl-carrier protein] <=> 3-Oxooctanoyl-[acp] + CO2 + Acyl-carrier protein (R04957, EC 2.3.1.179, 2.3.1.85). Catalysed by fatty acid synthase, animal type: FASN; 3-oxoacyl-[acyl-carrier-protein] synthase II: OXSM.
Step 10: 3-Oxooctanoyl-[acp] => (3R)-3-Hydroxyoctanoyl-[acyl-carrier protein]. (3R)-3-Hydroxyoctanoyl-[acyl-carrier protein] + NADP+ <=> 3-Oxooctanoyl-[acp] + NADPH + H+ (R04536, EC 2.3.1.85). Catalysed by fatty acid synthase, animal type: FASN.
Step 11: (3R)-3-Hydroxyoctanoyl-[acyl-carrier protein] => trans-Oct-2-enoyl-[acp]. (3R)-3-Hydroxyoctanoyl-[acyl-carrier protein] <=> trans-Oct-2-enoyl-[acp] + H2O (R04537, EC 2.3.1.85, 4.2.1.-). Catalysed by fatty acid synthase, animal type: FASN; 3-hydroxyacyl-thioester dehydratase, animal type: HTD2.
Step 12: trans-Oct-2-enoyl-[acp] => Octanoyl-[acp]. Octanoyl-[acp] + NADP+ <=> trans-Oct-2-enoyl-[acp] + NADPH + H+ (R04959, EC 2.3.1.85, 1.3.1.-). Catalysed by fatty acid synthase, animal type: FASN; mitochondrial enoyl-[acyl-carrier protein] reductase / trans-2-enoyl-CoA reductase: MECR.
Step 13: Octanoyl-[acp] + Malonyl-[acyl-carrier protein] => 3-Oxodecanoyl-[acp]. Octanoyl-[acp] + Malonyl-[acyl-carrier protein] <=> 3-Oxodecanoyl-[acp] + CO2 + Acyl-carrier protein (R04960, EC 2.3.1.179, 2.3.1.85). Catalysed by fatty acid synthase, animal type: FASN; 3-oxoacyl-[acyl-carrier-protein] synthase II: OXSM.
Step 14: 3-Oxodecanoyl-[acp] => (3R)-3-Hydroxydecanoyl-[acyl-carrier protein]. (3R)-3-Hydroxydecanoyl-[acyl-carrier protein] + NADP+ <=> 3-Oxodecanoyl-[acp] + NADPH (R04534, EC 2.3.1.85). Catalysed by fatty acid synthase, animal type: FASN.
Step 15: (3R)-3-Hydroxydecanoyl-[acyl-carrier protein] => trans-Dec-2-enoyl-[acp]. (3R)-3-Hydroxydecanoyl-[acyl-carrier protein] <=> trans-Dec-2-enoyl-[acp] + H2O (R04535, EC 2.3.1.85, 4.2.1.-). Catalysed by fatty acid synthase, animal type: FASN; 3-hydroxyacyl-thioester dehydratase, animal type: HTD2.
Step 16: trans-Dec-2-enoyl-[acp] => Decanoyl-[acp]. Decanoyl-[acp] + NADP+ <=> trans-Dec-2-enoyl-[acp] + NADPH + H+ (R04962, EC 2.3.1.85, 1.3.1.-). Catalysed by fatty acid synthase, animal type: FASN; mitochondrial enoyl-[acyl-carrier protein] reductase / trans-2-enoyl-CoA reductase: MECR.
Step 17: Decanoyl-[acp] + Malonyl-[acyl-carrier protein] => 3-Oxododecanoyl-[acp]. Decanoyl-[acp] + Malonyl-[acyl-carrier protein] <=> 3-Oxododecanoyl-[acp] + CO2 + Acyl-carrier protein (R04963, EC 2.3.1.179, 2.3.1.85). Catalysed by fatty acid synthase, animal type: FASN; 3-oxoacyl-[acyl-carrier-protein] synthase II: OXSM.
Step 18: 3-Oxododecanoyl-[acp] => (3R)-3-Hydroxydodecanoyl-[acyl-carrier protein]. (3R)-3-Hydroxydodecanoyl-[acyl-carrier protein] + NADP+ <=> 3-Oxododecanoyl-[acp] + NADPH + H+ (R04964, EC 2.3.1.85). Catalysed by fatty acid synthase, animal type: FASN.
Step 19: (3R)-3-Hydroxydodecanoyl-[acyl-carrier protein] => trans-Dodec-2-enoyl-[acp]. (3R)-3-Hydroxydodecanoyl-[acyl-carrier protein] <=> trans-Dodec-2-enoyl-[acp] + H2O (R04965, EC 2.3.1.85, 4.2.1.-). Catalysed by fatty acid synthase, animal type: FASN; 3-hydroxyacyl-thioester dehydratase, animal type: HTD2.
Step 20: trans-Dodec-2-enoyl-[acp] => Dodecanoyl-[acyl-carrier protein]. Dodecanoyl-[acyl-carrier protein] + NADP+ <=> trans-Dodec-2-enoyl-[acp] + NADPH + H+ (R04725, EC 2.3.1.85, 1.3.1.-). Catalysed by fatty acid synthase, animal type: FASN; mitochondrial enoyl-[acyl-carrier protein] reductase / trans-2-enoyl-CoA reductase: MECR.
Step 21: Dodecanoyl-[acyl-carrier protein] + Malonyl-[acyl-carrier protein] => 3-Oxotetradecanoyl-[acp]. Dodecanoyl-[acyl-carrier protein] + Malonyl-[acyl-carrier protein] <=> 3-Oxotetradecanoyl-[acp] + CO2 + Acyl-carrier protein (R04726, EC 2.3.1.179, 2.3.1.85). Catalysed by fatty acid synthase, animal type: FASN; 3-oxoacyl-[acyl-carrier-protein] synthase II: OXSM.
Step 22: 3-Oxotetradecanoyl-[acp] => (3R)-3-Hydroxytetradecanoyl-[acyl-carrier protein]. (3R)-3-Hydroxytetradecanoyl-[acyl-carrier protein] + NADP+ <=> 3-Oxotetradecanoyl-[acp] + NADPH + H+ (R04566, EC 2.3.1.85). Catalysed by fatty acid synthase, animal type: FASN.
Step 23: (3R)-3-Hydroxytetradecanoyl-[acyl-carrier protein] => trans-Tetradec-2-enoyl-[acp]. (3R)-3-Hydroxytetradecanoyl-[acyl-carrier protein] <=> trans-Tetradec-2-enoyl-[acp] + H2O (R04568, EC 2.3.1.85, 4.2.1.-). Catalysed by fatty acid synthase, animal type: FASN; 3-hydroxyacyl-thioester dehydratase, animal type: HTD2.
Step 24: trans-Tetradec-2-enoyl-[acp] => Tetradecanoyl-[acp]. Tetradecanoyl-[acp] + NADP+ <=> trans-Tetradec-2-enoyl-[acp] + NADPH + H+ (R04967, EC 2.3.1.85, 1.3.1.-). Catalysed by fatty acid synthase, animal type: FASN; mitochondrial enoyl-[acyl-carrier protein] reductase / trans-2-enoyl-CoA reductase: MECR.
Step 25: Tetradecanoyl-[acp] + Malonyl-[acyl-carrier protein] => 3-Oxohexadecanoyl-[acp]. Tetradecanoyl-[acp] + Malonyl-[acyl-carrier protein] <=> 3-Oxohexadecanoyl-[acp] + CO2 + Acyl-carrier protein (R04968, EC 2.3.1.179, 2.3.1.85). Catalysed by fatty acid synthase, animal type: FASN; 3-oxoacyl-[acyl-carrier-protein] synthase II: OXSM.
Step 26: 3-Oxohexadecanoyl-[acp] => (3R)-3-Hydroxypalmitoyl-[acyl-carrier protein]. (3R)-3-Hydroxypalmitoyl-[acyl-carrier protein] + NADP+ <=> 3-Oxohexadecanoyl-[acp] + NADPH + H+ (R04543, EC 2.3.1.85). Catalysed by fatty acid synthase, animal type: FASN.
Step 27: (3R)-3-Hydroxypalmitoyl-[acyl-carrier protein] => trans-Hexadec-2-enoyl-[acp]. (3R)-3-Hydroxypalmitoyl-[acyl-carrier protein] <=> trans-Hexadec-2-enoyl-[acp] + H2O (R04544, EC 2.3.1.85, 4.2.1.-). Catalysed by fatty acid synthase, animal type: FASN; 3-hydroxyacyl-thioester dehydratase, animal type: HTD2.
Step 28: trans-Hexadec-2-enoyl-[acp] => Hexadecanoyl-[acp]. Hexadecanoyl-[acp] + NADP+ <=> trans-Hexadec-2-enoyl-[acp] + NADPH + H+ (R04970, EC 2.3.1.85, 1.3.1.-). Catalysed by fatty acid synthase, animal type: FASN; mitochondrial enoyl-[acyl-carrier protein] reductase / trans-2-enoyl-CoA reductase: MECR.

Reaction sequence 2:
Step 1: Palmitoyl-CoA => trans-Hexadec-2-enoyl-CoA. Palmitoyl-CoA + FAD <=> trans-Hexadec-2-enoyl-CoA + FADH2 (R01279, EC 1.3.3.6, 1.3.8.7, 1.3.8.8). Catalysed by acyl-CoA oxidase: ACOX3 (128786791), ACOX1 (128797783); acyl-CoA dehydrogenase: 128782727, ACADM (128792560); long-chain-acyl-CoA dehydrogenase: ACADL (128790363).
Step 2: trans-Hexadec-2-enoyl-CoA <=> (S)-3-Hydroxyhexadecanoyl-CoA. (S)-3-Hydroxyhexadecanoyl-CoA <=> trans-Hexadec-2-enoyl-CoA + H2O (R04738, EC 4.2.1.17). Catalysed by enoyl-CoA hydratase: ECHS1 (128791609); enoyl-CoA hydratase / 3-hydroxyacyl-CoA dehydrogenase / 3,2-trans-enoyl-CoA isomerase: EHHADH (128793183); enoyl-CoA hydratase / long-chain 3-hydroxyacyl-CoA dehydrogenase: HADHA (128785154).
Step 3: (S)-3-Hydroxyhexadecanoyl-CoA <=> 3-Oxopalmitoyl-CoA. (S)-3-Hydroxyhexadecanoyl-CoA + NAD+ <=> 3-Oxopalmitoyl-CoA + NADH + H+ (R04737, EC 1.1.1.211, 1.1.1.35). Catalysed by 3-hydroxyacyl-CoA dehydrogenase: HADH (128787391); enoyl-CoA hydratase / 3-hydroxyacyl-CoA dehydrogenase / 3,2-trans-enoyl-CoA isomerase: EHHADH; enoyl-CoA hydratase / long-chain 3-hydroxyacyl-CoA dehydrogenase: HADHA.
Step 4: 3-Oxopalmitoyl-CoA <=> Tetradecanoyl-CoA + Acetyl-CoA. Tetradecanoyl-CoA + Acetyl-CoA <=> CoA + 3-Oxopalmitoyl-CoA (R03991, EC 2.3.1.16). Catalysed by acetyl-CoA acyltransferase 2: ACAA2 (128782151); acetyl-CoA acyltransferase: HADHB (128785160); acetyl-CoA acyltransferase 1: ACAA1 (128793929).
Step 5: Tetradecanoyl-CoA => trans-Tetradec-2-enoyl-CoA. Tetradecanoyl-CoA + FAD <=> trans-Tetradec-2-enoyl-CoA + FADH2 (R03990, EC 1.3.3.6, 1.3.8.7, 1.3.8.8). Catalysed by acyl-CoA oxidase: ACOX3, ACOX1; acyl-CoA dehydrogenase: 128782727, ACADM; long-chain-acyl-CoA dehydrogenase: ACADL.
Step 6: trans-Tetradec-2-enoyl-CoA <=> (S)-3-Hydroxytetradecanoyl-CoA. (S)-3-Hydroxytetradecanoyl-CoA <=> trans-Tetradec-2-enoyl-CoA + H2O (R04740, EC 4.2.1.17). Catalysed by enoyl-CoA hydratase: ECHS1; enoyl-CoA hydratase / 3-hydroxyacyl-CoA dehydrogenase / 3,2-trans-enoyl-CoA isomerase: EHHADH; enoyl-CoA hydratase / long-chain 3-hydroxyacyl-CoA dehydrogenase: HADHA.
Step 7: (S)-3-Hydroxytetradecanoyl-CoA <=> 3-Oxotetradecanoyl-CoA. (S)-3-Hydroxytetradecanoyl-CoA + NAD+ <=> 3-Oxotetradecanoyl-CoA + NADH (R04739, EC 1.1.1.211, 1.1.1.35). Catalysed by 3-hydroxyacyl-CoA dehydrogenase: HADH; enoyl-CoA hydratase / 3-hydroxyacyl-CoA dehydrogenase / 3,2-trans-enoyl-CoA isomerase: EHHADH; enoyl-CoA hydratase / long-chain 3-hydroxyacyl-CoA dehydrogenase: HADHA.
Step 8: 3-Oxotetradecanoyl-CoA <=> Lauroyl-CoA + Acetyl-CoA. Lauroyl-CoA + Acetyl-CoA <=> CoA + 3-Oxotetradecanoyl-CoA (R03858, EC 2.3.1.16). Catalysed by acetyl-CoA acyltransferase 2: ACAA2; acetyl-CoA acyltransferase: HADHB; acetyl-CoA acyltransferase 1: ACAA1.
Step 9: Lauroyl-CoA => 2-trans-Dodecenoyl-CoA. Lauroyl-CoA + FAD <=> 2-trans-Dodecenoyl-CoA + FADH2 (R03857, EC 1.3.3.6, 1.3.8.7, 1.3.8.8). Catalysed by acyl-CoA oxidase: ACOX3, ACOX1; acyl-CoA dehydrogenase: 128782727, ACADM; long-chain-acyl-CoA dehydrogenase: ACADL.
Step 10: 2-trans-Dodecenoyl-CoA <=> (S)-3-Hydroxydodecanoyl-CoA. (S)-3-Hydroxydodecanoyl-CoA <=> 2-trans-Dodecenoyl-CoA + H2O (R04170, EC 4.2.1.17). Catalysed by enoyl-CoA hydratase: ECHS1; enoyl-CoA hydratase / 3-hydroxyacyl-CoA dehydrogenase / 3,2-trans-enoyl-CoA isomerase: EHHADH; enoyl-CoA hydratase / long-chain 3-hydroxyacyl-CoA dehydrogenase: HADHA.
Step 11: (S)-3-Hydroxydodecanoyl-CoA <=> 3-Oxododecanoyl-CoA. (S)-3-Hydroxydodecanoyl-CoA + NAD+ <=> 3-Oxododecanoyl-CoA + NADH + H+ (R04741, EC 1.1.1.211, 1.1.1.35). Catalysed by 3-hydroxyacyl-CoA dehydrogenase: HADH; enoyl-CoA hydratase / 3-hydroxyacyl-CoA dehydrogenase / 3,2-trans-enoyl-CoA isomerase: EHHADH; enoyl-CoA hydratase / long-chain 3-hydroxyacyl-CoA dehydrogenase: HADHA.
Step 12: 3-Oxododecanoyl-CoA <=> Decanoyl-CoA + Acetyl-CoA. Decanoyl-CoA + Acetyl-CoA <=> CoA + 3-Oxododecanoyl-CoA (R04742, EC 2.3.1.16). Catalysed by acetyl-CoA acyltransferase 2: ACAA2; acetyl-CoA acyltransferase: HADHB; acetyl-CoA acyltransferase 1: ACAA1.
Step 13: Decanoyl-CoA => trans-Dec-2-enoyl-CoA. Decanoyl-CoA + FAD <=> trans-Dec-2-enoyl-CoA + FADH2 (R04754, EC 1.3.3.6, 1.3.8.7, 1.3.8.8). Catalysed by acyl-CoA oxidase: ACOX3, ACOX1; acyl-CoA dehydrogenase: 128782727, ACADM; long-chain-acyl-CoA dehydrogenase: ACADL.
Step 14: trans-Dec-2-enoyl-CoA <=> (S)-Hydroxydecanoyl-CoA. (S)-Hydroxydecanoyl-CoA <=> trans-Dec-2-enoyl-CoA + H2O (R04744, EC 4.2.1.17). Catalysed by enoyl-CoA hydratase: ECHS1; enoyl-CoA hydratase / 3-hydroxyacyl-CoA dehydrogenase / 3,2-trans-enoyl-CoA isomerase: EHHADH; enoyl-CoA hydratase / long-chain 3-hydroxyacyl-CoA dehydrogenase: HADHA.
Step 15: (S)-Hydroxydecanoyl-CoA <=> 3-Oxodecanoyl-CoA. (S)-Hydroxydecanoyl-CoA + NAD+ <=> 3-Oxodecanoyl-CoA + NADH + H+ (R04743, EC 1.1.1.211, 1.1.1.35). Catalysed by 3-hydroxyacyl-CoA dehydrogenase: HADH; enoyl-CoA hydratase / 3-hydroxyacyl-CoA dehydrogenase / 3,2-trans-enoyl-CoA isomerase: EHHADH; enoyl-CoA hydratase / long-chain 3-hydroxyacyl-CoA dehydrogenase: HADHA.
Step 16: 3-Oxodecanoyl-CoA <=> Octanoyl-CoA + Acetyl-CoA. Octanoyl-CoA + Acetyl-CoA <=> CoA + 3-Oxodecanoyl-CoA (R03778, EC 2.3.1.16). Catalysed by acetyl-CoA acyltransferase 2: ACAA2; acetyl-CoA acyltransferase: HADHB; acetyl-CoA acyltransferase 1: ACAA1.
Step 17: Octanoyl-CoA => trans-Oct-2-enoyl-CoA. Octanoyl-CoA + FAD <=> trans-Oct-2-enoyl-CoA + FADH2 (R03777, EC 1.3.3.6, 1.3.8.7, 1.3.8.8). Catalysed by acyl-CoA oxidase: ACOX3, ACOX1; acyl-CoA dehydrogenase: 128782727, ACADM; long-chain-acyl-CoA dehydrogenase: ACADL.
Step 18: trans-Oct-2-enoyl-CoA <=> (S)-3-Hydroxyoctanoyl-CoA. (S)-3-Hydroxyoctanoyl-CoA <=> trans-Oct-2-enoyl-CoA + H2O (R04746, EC 4.2.1.17). Catalysed by enoyl-CoA hydratase: ECHS1; enoyl-CoA hydratase / 3-hydroxyacyl-CoA dehydrogenase / 3,2-trans-enoyl-CoA isomerase: EHHADH; enoyl-CoA hydratase / long-chain 3-hydroxyacyl-CoA dehydrogenase: HADHA.
Step 19: (S)-3-Hydroxyoctanoyl-CoA <=> 3-Oxooctanoyl-CoA. (S)-3-Hydroxyoctanoyl-CoA + NAD+ <=> 3-Oxooctanoyl-CoA + NADH + H+ (R04745, EC 1.1.1.211, 1.1.1.35). Catalysed by 3-hydroxyacyl-CoA dehydrogenase: HADH; enoyl-CoA hydratase / 3-hydroxyacyl-CoA dehydrogenase / 3,2-trans-enoyl-CoA isomerase: EHHADH; enoyl-CoA hydratase / long-chain 3-hydroxyacyl-CoA dehydrogenase: HADHA.
Step 20: 3-Oxooctanoyl-CoA <=> Hexanoyl-CoA + Acetyl-CoA. Hexanoyl-CoA + Acetyl-CoA <=> CoA + 3-Oxooctanoyl-CoA (R04747, EC 2.3.1.16). Catalysed by acetyl-CoA acyltransferase 2: ACAA2; acetyl-CoA acyltransferase: HADHB; acetyl-CoA acyltransferase 1: ACAA1.
Step 21: Hexanoyl-CoA => trans-Hex-2-enoyl-CoA. Hexanoyl-CoA + FAD <=> trans-Hex-2-enoyl-CoA + FADH2 (R04751, EC 1.3.3.6, 1.3.8.1, 1.3.8.5, 1.3.8.7, 1.3.8.8). Catalysed by acyl-CoA oxidase: ACOX3, ACOX1; butyryl-CoA dehydrogenase: ACADS (128797411); acyl-CoA dehydrogenase: 128782727, ACADM; long-chain-acyl-CoA dehydrogenase: ACADL; short-chain 2-methylacyl-CoA dehydrogenase: ACADSB (128791453).
Step 22: trans-Hex-2-enoyl-CoA <=> (S)-Hydroxyhexanoyl-CoA. (S)-Hydroxyhexanoyl-CoA <=> trans-Hex-2-enoyl-CoA + H2O (R04749, EC 4.2.1.17). Catalysed by enoyl-CoA hydratase: ECHS1; enoyl-CoA hydratase / 3-hydroxyacyl-CoA dehydrogenase / 3,2-trans-enoyl-CoA isomerase: EHHADH; enoyl-CoA hydratase / long-chain 3-hydroxyacyl-CoA dehydrogenase: HADHA.
Step 23: (S)-Hydroxyhexanoyl-CoA <=> 3-Oxohexanoyl-CoA. (S)-Hydroxyhexanoyl-CoA + NAD+ <=> 3-Oxohexanoyl-CoA + NADH + H+ (R04748, EC 1.1.1.211, 1.1.1.35). Catalysed by 3-hydroxyacyl-CoA dehydrogenase: HADH; enoyl-CoA hydratase / 3-hydroxyacyl-CoA dehydrogenase / 3,2-trans-enoyl-CoA isomerase: EHHADH; enoyl-CoA hydratase / long-chain 3-hydroxyacyl-CoA dehydrogenase: HADHA.
Step 24: 3-Oxohexanoyl-CoA <=> Butanoyl-CoA + Acetyl-CoA. Acetyl-CoA + Butanoyl-CoA <=> CoA + 3-Oxohexanoyl-CoA (R01177, EC 2.3.1.16, 2.3.1.9). Catalysed by acetyl-CoA C-acetyltransferase: ACAT1 (128782233), ACAT2 (128785496); acetyl-CoA acyltransferase 2: ACAA2; acetyl-CoA acyltransferase: HADHB; acetyl-CoA acyltransferase 1: ACAA1.
Step 25: Butanoyl-CoA <=> Crotonoyl-CoA. Butanoyl-CoA + FAD <=> FADH2 + Crotonoyl-CoA (R01175, EC 1.3.3.6, 1.3.8.1, 1.3.8.7). Catalysed by acyl-CoA oxidase: ACOX3, ACOX1; butyryl-CoA dehydrogenase: ACADS; acyl-CoA dehydrogenase: 128782727, ACADM; short-chain 2-methylacyl-CoA dehydrogenase: ACADSB.
Step 26: Crotonoyl-CoA <=> (S)-3-Hydroxybutanoyl-CoA. (S)-3-Hydroxybutanoyl-CoA <=> Crotonoyl-CoA + H2O (R03026, EC 4.2.1.17). Catalysed by enoyl-CoA hydratase: ECHS1; enoyl-CoA hydratase / 3-hydroxyacyl-CoA dehydrogenase / 3,2-trans-enoyl-CoA isomerase: EHHADH; enoyl-CoA hydratase / long-chain 3-hydroxyacyl-CoA dehydrogenase: HADHA.
Step 27: (S)-3-Hydroxybutanoyl-CoA <=> Acetoacetyl-CoA. (S)-3-Hydroxybutanoyl-CoA + NAD+ <=> Acetoacetyl-CoA + NADH + H+ (R01975, EC 1.1.1.35). Catalysed by 3-hydroxyacyl-CoA dehydrogenase: HADH; enoyl-CoA hydratase / 3-hydroxyacyl-CoA dehydrogenase / 3,2-trans-enoyl-CoA isomerase: EHHADH.
Step 28: Acetoacetyl-CoA <=> Acetyl-CoA. 2 Acetyl-CoA <=> CoA + Acetoacetyl-CoA (R00238, EC 2.3.1.16, 2.3.1.9). Catalysed by acetyl-CoA C-acetyltransferase: ACAT1, ACAT2; acetyl-CoA acyltransferase 2: ACAA2; acetyl-CoA acyltransferase: HADHB; acetyl-CoA acyltransferase 1: ACAA1.

Reaction sequence 3:
Step 1: Acyl-CoA + Acetyl-CoA => 3-Oxoacyl-CoA. Acyl-CoA + Acetyl-CoA <=> CoA + 3-Oxoacyl-CoA (R00391, EC 2.3.1.16). Catalysed by acetyl-CoA acyltransferase 2: ACAA2; acetyl-CoA acyltransferase: HADHB.
Step 2: 3-Oxoacyl-CoA => (3S)-3-Hydroxyacyl-CoA. (3S)-3-Hydroxyacyl-CoA + NAD+ <=> 3-Oxoacyl-CoA + NADH + H+ (R01778, EC 1.1.1.211, 1.1.1.35). Catalysed by 3-hydroxyacyl-CoA dehydrogenase: HADH; enoyl-CoA hydratase / long-chain 3-hydroxyacyl-CoA dehydrogenase: HADHA.
Step 3: (3S)-3-Hydroxyacyl-CoA => trans-2,3-Dehydroacyl-CoA. (3S)-3-Hydroxyacyl-CoA <=> trans-2,3-Dehydroacyl-CoA + H2O (R02685, EC 4.2.1.17). Catalysed by enoyl-CoA hydratase: ECHS1; enoyl-CoA hydratase / long-chain 3-hydroxyacyl-CoA dehydrogenase: HADHA.
Step 4: trans-2,3-Dehydroacyl-CoA => Acyl-CoA. Acyl-CoA + NADP+ <=> trans-2,3-Dehydroacyl-CoA + NADPH + H+ (R07162, EC 1.3.1.38). Catalysed by mitochondrial enoyl-[acyl-carrier protein] reductase / trans-2-enoyl-CoA reductase: MECR.
Step 5: From the substrate of step 1: Butanoyl-CoA + Acetyl-CoA <=> 3-Oxohexanoyl-CoA. Reaction R01177 (ACAT1, ACAT2, ACAA2, HADHB, ACAA1), as in step 24 of reaction sequence 2.
Step 6: 3-Oxohexanoyl-CoA <=> (S)-Hydroxyhexanoyl-CoA. Reaction R04748 (HADH, EHHADH, HADHA), as in step 23 of reaction sequence 2.
Step 7: (S)-Hydroxyhexanoyl-CoA <=> trans-Hex-2-enoyl-CoA. Reaction R04749 (ECHS1, EHHADH, HADHA), as in step 22 of reaction sequence 2.
Step 8: trans-Hex-2-enoyl-CoA => Hexanoyl-CoA. trans-Hex-2-enoyl-CoA + NADPH + H+ <=> Hexanoyl-CoA + NADP+ (R06985, EC 1.3.1.38). Catalysed by mitochondrial enoyl-[acyl-carrier protein] reductase / trans-2-enoyl-CoA reductase: MECR.
Step 9: Hexanoyl-CoA + Acetyl-CoA <=> 3-Oxooctanoyl-CoA. Reaction R04747 (ACAA2, HADHB, ACAA1), as in step 20 of reaction sequence 2.
Step 10: 3-Oxooctanoyl-CoA <=> (S)-3-Hydroxyoctanoyl-CoA. Reaction R04745 (HADH, EHHADH, HADHA), as in step 19 of reaction sequence 2.
Step 11: (S)-3-Hydroxyoctanoyl-CoA <=> trans-Oct-2-enoyl-CoA. Reaction R04746 (ECHS1, EHHADH, HADHA), as in step 18 of reaction sequence 2.
Step 12: trans-Oct-2-enoyl-CoA => Octanoyl-CoA. Octanoyl-CoA + NADP+ <=> trans-Oct-2-enoyl-CoA + NADPH + H+ (R03776, EC 1.3.1.38). Catalysed by mitochondrial enoyl-[acyl-carrier protein] reductase / trans-2-enoyl-CoA reductase: MECR.
Step 13: Octanoyl-CoA + Acetyl-CoA <=> 3-Oxodecanoyl-CoA. Reaction R03778 (ACAA2, HADHB, ACAA1), as in step 16 of reaction sequence 2.
Step 14: 3-Oxodecanoyl-CoA <=> (S)-Hydroxydecanoyl-CoA. Reaction R04743 (HADH, EHHADH, HADHA), as in step 15 of reaction sequence 2.
Step 15: (S)-Hydroxydecanoyl-CoA <=> trans-Dec-2-enoyl-CoA. Reaction R04744 (ECHS1, EHHADH, HADHA), as in step 14 of reaction sequence 2.
Step 16: trans-Dec-2-enoyl-CoA => Decanoyl-CoA. Decanoyl-CoA + NADP+ <=> trans-Dec-2-enoyl-CoA + NADPH + H+ (R04753, EC 1.3.1.38). Catalysed by mitochondrial enoyl-[acyl-carrier protein] reductase / trans-2-enoyl-CoA reductase: MECR.
Step 17: Decanoyl-CoA + Acetyl-CoA <=> 3-Oxododecanoyl-CoA. Reaction R04742 (ACAA2, HADHB, ACAA1), as in step 12 of reaction sequence 2.
Step 18: 3-Oxododecanoyl-CoA <=> (S)-3-Hydroxydodecanoyl-CoA. Reaction R04741 (HADH, EHHADH, HADHA), as in step 11 of reaction sequence 2.
Step 19: (S)-3-Hydroxydodecanoyl-CoA <=> 2-trans-Dodecenoyl-CoA. Reaction R04170 (ECHS1, EHHADH, HADHA), as in step 10 of reaction sequence 2.
Step 20: 2-trans-Dodecenoyl-CoA => Lauroyl-CoA. Lauroyl-CoA + NADP+ <=> 2-trans-Dodecenoyl-CoA + NADPH + H+ (R03856, EC 1.3.1.38). Catalysed by mitochondrial enoyl-[acyl-carrier protein] reductase / trans-2-enoyl-CoA reductase: MECR.
Step 21: Lauroyl-CoA + Acetyl-CoA <=> 3-Oxotetradecanoyl-CoA. Reaction R03858 (ACAA2, HADHB, ACAA1), as in step 8 of reaction sequence 2.
Step 22: 3-Oxotetradecanoyl-CoA <=> (S)-3-Hydroxytetradecanoyl-CoA. Reaction R04739 (HADH, EHHADH, HADHA), as in step 7 of reaction sequence 2.
Step 23: (S)-3-Hydroxytetradecanoyl-CoA <=> trans-Tetradec-2-enoyl-CoA. Reaction R04740 (ECHS1, EHHADH, HADHA), as in step 6 of reaction sequence 2.
Step 24: trans-Tetradec-2-enoyl-CoA => Tetradecanoyl-CoA. Tetradecanoyl-CoA + NADP+ <=> trans-Tetradec-2-enoyl-CoA + NADPH + H+ (R03989, EC 1.3.1.38). Catalysed by mitochondrial enoyl-[acyl-carrier protein] reductase / trans-2-enoyl-CoA reductase: MECR.
Step 25: Tetradecanoyl-CoA + Acetyl-CoA <=> 3-Oxopalmitoyl-CoA. Reaction R03991 (ACAA2, HADHB, ACAA1), as in step 4 of reaction sequence 2.
Step 26: 3-Oxopalmitoyl-CoA <=> (S)-3-Hydroxyhexadecanoyl-CoA. Reaction R04737 (HADH, EHHADH, HADHA), as in step 3 of reaction sequence 2.
Step 27: (S)-3-Hydroxyhexadecanoyl-CoA <=> trans-Hexadec-2-enoyl-CoA. Reaction R04738 (ECHS1, EHHADH, HADHA), as in step 2 of reaction sequence 2.
Step 28: trans-Hexadec-2-enoyl-CoA => Palmitoyl-CoA. Palmitoyl-CoA + NADP+ <=> trans-Hexadec-2-enoyl-CoA + NADPH + H+ (R01278, EC 1.3.1.38). Catalysed by mitochondrial enoyl-[acyl-carrier protein] reductase / trans-2-enoyl-CoA reductase: MECR.

Reaction sequence 4:
Step 1: Acetyl-CoA => Malonyl-CoA. ATP + Acetyl-CoA + HCO3- <=> ADP + Orthophosphate + Malonyl-CoA (R00742, EC 6.4.1.2). Catalysed by acetyl-CoA carboxylase / biotin carboxylase 1: ACACA (128798179).
Step 2: Malonyl-CoA => Malonyl-[acyl-carrier protein]. Malonyl-CoA + Acyl-carrier protein <=> CoA + Malonyl-[acyl-carrier protein] (R01626, EC 2.3.1.85). Catalysed by fatty acid synthase, animal type: FASN.
Step 3: From the substrate of step 1: Acetyl-CoA => Acetyl-[acyl-carrier protein]. Acetyl-CoA + Acyl-carrier protein <=> CoA + Acetyl-[acyl-carrier protein] (R01624, EC 2.3.1.85). Catalysed by fatty acid synthase, animal type: FASN.
Step 4: Acetyl-[acyl-carrier protein] + Malonyl-[acyl-carrier protein] => Acetoacetyl-[acp]. Reaction R04355 (FASN, OXSM), as in step 1 of reaction sequence 1.

Reaction sequence 5 (genes listed for only part of it):
Step 1: (6Z,9Z,12Z,15Z,18Z,21Z)-Tetracosahexaenoyl-CoA => (2E,6Z,9Z,12Z,15Z,18Z,21Z)-Tetracosaheptaenoyl-CoA. (6Z,9Z,12Z,15Z,18Z,21Z)-Tetracosahexaenoyl-CoA + Oxygen <=> (2E,6Z,9Z,12Z,15Z,18Z,21Z)-Tetracosaheptaenoyl-CoA + Hydrogen peroxide (R07934, EC 1.3.3.6). Catalysed by acyl-CoA oxidase: ACOX3, ACOX1.
Step 2: (2E,6Z,9Z,12Z,15Z,18Z,21Z)-Tetracosaheptaenoyl-CoA => (3R,6Z,9Z,12Z,15Z,18Z,21Z)-3-Hydroxytetracosahexaenoyl-CoA. Reaction R07935.
Step 3: (3R,6Z,9Z,12Z,15Z,18Z,21Z)-3-Hydroxytetracosahexaenoyl-CoA => (6Z,9Z,12Z,15Z,18Z,21Z)-3-Oxotetracosahexaenoyl-CoA. Reaction R07936.
Step 4: (6Z,9Z,12Z,15Z,18Z,21Z)-3-Oxotetracosahexaenoyl-CoA => (4Z,7Z,10Z,13Z,16Z,19Z)-Docosahexaenoyl-CoA. (4Z,7Z,10Z,13Z,16Z,19Z)-Docosahexaenoyl-CoA + Acetyl-CoA <=> CoA + (6Z,9Z,12Z,15Z,18Z,21Z)-3-Oxotetracosahexaenoyl-CoA (R07937, EC 2.3.1.16, 2.3.1.176). Catalysed by acetyl-CoA acyltransferase 1: ACAA1; sterol carrier protein 2: SCP2 (128792351).
Step 5: New starting compound: (6Z,9Z,12Z,15Z,18Z)-Tetracosapentaenoyl-CoA => (2E,6Z,9Z,12Z,15Z,18Z)-Tetracosahexaenoyl-CoA. (6Z,9Z,12Z,15Z,18Z)-Tetracosapentaenoyl-CoA + Oxygen <=> (2E,6Z,9Z,12Z,15Z,18Z)-Tetracosahexaenoyl-CoA + Hydrogen peroxide (R07950, EC 1.3.3.6). Catalysed by acyl-CoA oxidase: ACOX3, ACOX1.
Step 6: (2E,6Z,9Z,12Z,15Z,18Z)-Tetracosahexaenoyl-CoA => (3R,6Z,9Z,12Z,15Z,18Z)-3-Hydroxytetracosapentaenoyl-CoA. Reaction R07951.
Step 7: (3R,6Z,9Z,12Z,15Z,18Z)-3-Hydroxytetracosapentaenoyl-CoA => (6Z,9Z,12Z,15Z,18Z)-3-Oxotetracosapentaenoyl-CoA. Reaction R07952.
Step 8: (6Z,9Z,12Z,15Z,18Z)-3-Oxotetracosapentaenoyl-CoA => (4Z,7Z,10Z,13Z,16Z)-Docosapentaenoyl-CoA. (4Z,7Z,10Z,13Z,16Z)-Docosapentaenoyl-CoA + Acetyl-CoA <=> CoA + (6Z,9Z,12Z,15Z,18Z)-3-Oxotetracosapentaenoyl-CoA (R07953, EC 2.3.1.16, 2.3.1.176). Catalysed by acetyl-CoA acyltransferase 1: ACAA1; sterol carrier protein 2: SCP2.

Further reactions:
- Hexadecanoic acid => Palmitoyl-CoA. ATP + Hexadecanoic acid + CoA <=> AMP + Palmitoyl-CoA + Diphosphate (R01280, EC 6.2.1.3). Catalysed by long-chain-fatty-acid---CoA ligase: ACSL1 (128787164), ACSL5 (128791688), ACSL3 (128793037), ACSL4 (128795430), ACSL6 (128795559).
- Hexadecanoyl-[acp] => Hexadecanoic acid. Hexadecanoyl-[acp] + H2O <=> Acyl-carrier protein + Hexadecanoic acid (R01706, EC 2.3.1.85). Catalysed by fatty acid synthase, animal type: FASN.
- Hexadecanoyl-[acp] => 3-Oxostearoyl-[acp]. Hexadecanoyl-[acp] + Malonyl-[acyl-carrier protein] <=> 3-Oxostearoyl-[acp] + Acyl-carrier protein + CO2 (R07762, EC 2.3.1.179). Catalysed by 3-oxoacyl-[acyl-carrier-protein] synthase II: OXSM.
- Palmitoyl-CoA => Hexadecanoic acid. Palmitoyl-CoA + H2O <=> CoA + Hexadecanoic acid (R01274, EC 3.1.2.22). Catalysed by palmitoyl-protein thioesterase: PPT1 (128799913).
- 3-Oxostearoyl-CoA => 3-Hydroxyoctadecanoyl-CoA. 3-Oxostearoyl-CoA + NADPH + H+ <=> 3-Hydroxyoctadecanoyl-CoA + NADP+ (R07759, EC 1.1.1.330). Catalysed by 17beta-estradiol 17-dehydrogenase / very-long-chain 3-oxoacyl-CoA reductase: HSD17B12 (128789463).
- 3-Hydroxyoctadecanoyl-CoA => (2E)-Octadecenoyl-CoA. 3-Hydroxyoctadecanoyl-CoA <=> (2E)-Octadecenoyl-CoA + H2O (R07760, EC 4.2.1.134). Catalysed by very-long-chain (3R)-3-hydroxyacyl-CoA dehydratase: HACD4 (128782182), HACD1 (128783998), HACD2 (128790740), HACD3 (128794569).
- (2E)-Octadecenoyl-CoA => Stearoyl-CoA. (2E)-Octadecenoyl-CoA + NADPH + H+ <=> Stearoyl-CoA + NADP+ (R07761, EC 1.3.1.93). Catalysed by very-long-chain enoyl-CoA reductase: 128792245, TECR (128802098).
- Links Stearoyl-CoA and Oleoyl-CoA. Stearoyl-CoA + 2 Ferrocytochrome b5 + Oxygen + 2 H+ <=> Oleoyl-CoA + 2 Ferricytochrome b5 + 2 H2O (R02222, EC 1.14.19.1). Catalysed by stearoyl-CoA desaturase (Delta-9 desaturase): SCD5 (128787564), SCD (128791695).
- Linoleoyl-CoA => gamma-Linolenoyl-CoA. Linoleoyl-CoA + 2 Ferrocytochrome b5 + Oxygen + 2 H+ <=> gamma-Linolenoyl-CoA + 2 Ferricytochrome b5 + 2 H2O (R03814, EC 1.14.19.3). Catalysed by acyl-CoA 6-desaturase (Delta-6 desaturase): 128790322.
- (9Z,12Z,15Z)-Octadecatrienoyl-CoA => (6Z,9Z,12Z,15Z)-Octadecatetraenoyl-CoA. (9Z,12Z,15Z)-Octadecatrienoyl-CoA + 2 Ferrocytochrome b5 + Oxygen + 2 H+ <=> (6Z,9Z,12Z,15Z)-Octadecatetraenoyl-CoA + 2 Ferricytochrome b5 + 2 H2O (R07933, EC 1.14.19.3). Catalysed by acyl-CoA 6-desaturase (Delta-6 desaturase): 128790322.
- Oleoyl-CoA => (6Z,9Z)-Octadecadienoyl-CoA. Oleoyl-CoA + 2 Ferrocytochrome b5 + Oxygen + 2 H+ <=> (6Z,9Z)-Octadecadienoyl-CoA + 2 Ferricytochrome b5 + 2 H2O (R12167, EC 1.14.19.3). Catalysed by acyl-CoA 6-desaturase (Delta-6 desaturase): 128790322.
- L-Palmitoylcarnitine => Palmitoyl-CoA. Palmitoyl-CoA + L-Carnitine <=> CoA + L-Palmitoylcarnitine (R01923, EC 2.3.1.21). Catalysed by carnitine O-palmitoyltransferase 1, liver isoform: CPT1A (128789405); carnitine O-palmitoyltransferase 2: CPT2 (128792357); carnitine O-palmitoyltransferase 1, muscle isoform: CPT1B (128788504).
- (9Z,12Z,15Z,18Z,21Z)-Tetracosapentaenoyl-CoA => (6Z,9Z,12Z,15Z,18Z,21Z)-Tetracosahexaenoyl-CoA. (9Z,12Z,15Z,18Z,21Z)-Tetracosapentaenoyl-CoA + 2 Ferrocytochrome b5 + Oxygen + 2 H+ <=> (6Z,9Z,12Z,15Z,18Z,21Z)-Tetracosahexaenoyl-CoA + 2 Ferricytochrome b5 + 2 H2O (R11110, EC 1.14.19.3). Catalysed by acyl-CoA 6-desaturase (Delta-6 desaturase): 128790322.
- (9Z,12Z,15Z,18Z)-Tetracosatetraenoyl-CoA => (6Z,9Z,12Z,15Z,18Z)-Tetracosapentaenoyl-CoA. (9Z,12Z,15Z,18Z)-Tetracosatetraenoyl-CoA + 2 Ferrocytochrome b5 + Oxygen + 2 H+ <=> (6Z,9Z,12Z,15Z,18Z)-Tetracosapentaenoyl-CoA + 2 Ferricytochrome b5 + 2 H2O (R11111, EC 1.14.19.3). Catalysed by acyl-CoA 6-desaturase (Delta-6 desaturase): 128790322.
- Icosenoyl-CoA => (8Z,11Z)-Icosadienoyl-CoA. Icosenoyl-CoA + 2 Ferrocytochrome b5 + Oxygen + 2 H+ <=> (8Z,11Z)-Icosadienoyl-CoA + 2 Ferricytochrome b5 + 2 H2O (R12168, EC 1.14.19.3). Catalysed by acyl-CoA 6-desaturase (Delta-6 desaturase): 128790322.
- (11Z,14Z,17Z)-Icosatrienoyl-CoA => (8Z,11Z,14Z,17Z)-Icosatetraenoyl-CoA. (11Z,14Z,17Z)-Icosatrienoyl-CoA + 2 Ferrocytochrome b5 + Oxygen + 2 H+ <=> (8Z,11Z,14Z,17Z)-Icosatetraenoyl-CoA + 2 Ferricytochrome b5 + 2 H2O (R12170, EC 1.14.19.3). Catalysed by acyl-CoA 6-desaturase (Delta-6 desaturase): 128790322.
- (11Z,14Z)-Icosadienoyl-CoA => 8,11,14-Eicosatrienoyl-CoA. (11Z,14Z)-Icosadienoyl-CoA + 2 Ferrocytochrome b5 + Oxygen + 2 H+ <=> 8,11,14-Eicosatrienoyl-CoA + 2 Ferricytochrome b5 + 2 H2O (R12171, EC 1.14.19.3). Catalysed by acyl-CoA 6-desaturase (Delta-6 desaturase): 128790322.

Other genes on the map:
- ELOVL5 (128785667): elongation of very long chain fatty acids protein 5 [K10244; EC 2.3.1.199]
- ELOVL4 (128786111): elongation of very long chain fatty acids protein 4 [K10249; EC 2.3.1.199]
- 128788857: elongation of very long chain fatty acids protein 4 [K10249; EC 2.3.1.199]
- ELOVL7 (128781781): elongation of very long chain fatty acids protein 7 [K10250; EC 2.3.1.199]

Name of this pathway: Fatty acid metabolism - Vidua chalybeata (village indigobird)
KEGG pathway vcha01212
Class: Pathway map

Modules complete in this genome:
- beta-Oxidation, acyl-CoA synthesis (M00086)
- Fatty acid elongation in endoplasmic reticulum (M00415)
- Fatty acid biosynthesis, initiation (M00082)
- Fatty acid biosynthesis, elongation (M00083)
- Fatty acid elongation in mitochondria (M00085)
- beta-Oxidation (M00087)
